Carnobacterium_maltaromaticum_S42_bc37__testmultiplegenomes.RAST.fbamodel (TheMEMOLab/SalmonMicrobialGenomeAtlas_SMGA): One carbon pool by folate
Organism: Carnobacterium maltaromaticum
9 reactions and 13 genes.
The model file names no subsystems; reactions are grouped by the subsystem or pathway that their identifiers have in BiGG, VMH, KEGG or MetaCyc, so a group may be only a fragment of its pathway.

1. 5-methyltetrahydrofolate:NADP+ oxidoreductase, EC 1.5.1.20
   NADP + 5-Methyltetrahydrofolate ⇌ NADPH + H+ + 5-10-Methylenetetrahydrofolate  (cytosol_0)
   Genes: Carnobacterium_maltaromaticum_S42_bc37__testmultiplegenomes.RAST.CDS.1283 or Carnobacterium_maltaromaticum_S42_bc37__testmultiplegenomes.RAST.CDS.1285 or Carnobacterium_maltaromaticum_S42_bc37__testmultiplegenomes.RAST.CDS.1284

2. 5,10-methylenetetrahydrofolate:NADP+ oxidoreductase, EC 1.5.1.5
   NADP + 5-10-Methylenetetrahydrofolate ⇌ NADPH + 5-10-Methenyltetrahydrofolate  (cytosol_0)
   Genes: Carnobacterium_maltaromaticum_S42_bc37__testmultiplegenomes.RAST.CDS.2498

3. 5,10-Methenyltetrahydrofolate 5-hydrolase(decyclizing), EC 3.5.4.9
   H2O + 5-10-Methenyltetrahydrofolate ⇌ H+ + 10-Formyltetrahydrofolate  (cytosol_0)
   Genes: Carnobacterium_maltaromaticum_S42_bc37__testmultiplegenomes.RAST.CDS.2498

4. rxn03005, EC 2.1.2.2
   2 H+ + Tetrahydrofolate + N-Formyl-GAR ⇌ H2O + 5-10-Methenyltetrahydrofolate + GAR  (cytosol_0)
   Genes: Carnobacterium_maltaromaticum_S42_bc37__testmultiplegenomes.RAST.CDS.2935

5. S Aminomethyldihydrolipoylprotein 6S tetrahydrofolate aminomethyltransferase ammonia forming, EC 2.1.2.10
   H2O + 5-10-Methenyltetrahydrofolate ⇌ H+ + 5-Formyltetrahydrofolate  (cytosol_0)
   Genes: Carnobacterium_maltaromaticum_S42_bc37__testmultiplegenomes.RAST.CDS.946 or Carnobacterium_maltaromaticum_S42_bc37__testmultiplegenomes.RAST.CDS.945

6. 5-Formyltetrahydrofolate cyclo-ligase (ADP-forming), EC 6.3.3.2
   ATP + 5-Formyltetrahydrofolate → ADP + Phosphate + 5-10-Methenyltetrahydrofolate  (cytosol_0)
   Genes: Carnobacterium_maltaromaticum_S42_bc37__testmultiplegenomes.RAST.CDS.2390 or Carnobacterium_maltaromaticum_S42_bc37__testmultiplegenomes.RAST.CDS.2389

7. Formate:tetrahydrofolate ligase (ADP-forming), EC 6.3.4.3
   ATP + Formate + Tetrahydrofolate → ADP + Phosphate + 10-Formyltetrahydrofolate  (cytosol_0)
   Genes: Carnobacterium_maltaromaticum_S42_bc37__testmultiplegenomes.RAST.CDS.1862 or Carnobacterium_maltaromaticum_S42_bc37__testmultiplegenomes.RAST.CDS.1863 or Carnobacterium_maltaromaticum_S42_bc37__testmultiplegenomes.RAST.CDS.1861

8. 5,6,7,8-Tetrahydrofolate:NADP+ oxidoreductase, EC 1.5.1.3
   NADP + Tetrahydrofolate ⇌ NADPH + H+ + Dihydrofolate  (cytosol_0)
   Genes: Carnobacterium_maltaromaticum_S42_bc37__testmultiplegenomes.RAST.CDS.1871

9. Dihydrofolate:NADP+ oxidoreductase, EC 1.5.1.3
   NADP + Dihydrofolate ⇌ NADPH + H+ + Folate  (cytosol_0)
   Genes: Carnobacterium_maltaromaticum_S42_bc37__testmultiplegenomes.RAST.CDS.1871

Genes: Carnobacterium_maltaromaticum_S42_bc37__testmultiplegenomes.RAST.CDS.1283, Carnobacterium_maltaromaticum_S42_bc37__testmultiplegenomes.RAST.CDS.1285, Carnobacterium_maltaromaticum_S42_bc37__testmultiplegenomes.RAST.CDS.1284, Carnobacterium_maltaromaticum_S42_bc37__testmultiplegenomes.RAST.CDS.2498, Carnobacterium_maltaromaticum_S42_bc37__testmultiplegenomes.RAST.CDS.2390, Carnobacterium_maltaromaticum_S42_bc37__testmultiplegenomes.RAST.CDS.2389, Carnobacterium_maltaromaticum_S42_bc37__testmultiplegenomes.RAST.CDS.1862, Carnobacterium_maltaromaticum_S42_bc37__testmultiplegenomes.RAST.CDS.1863, Carnobacterium_maltaromaticum_S42_bc37__testmultiplegenomes.RAST.CDS.1861, Carnobacterium_maltaromaticum_S42_bc37__testmultiplegenomes.RAST.CDS.2935, Carnobacterium_maltaromaticum_S42_bc37__testmultiplegenomes.RAST.CDS.946, Carnobacterium_maltaromaticum_S42_bc37__testmultiplegenomes.RAST.CDS.945, Carnobacterium_maltaromaticum_S42_bc37__testmultiplegenomes.RAST.CDS.1871